Generated by homology with MetaCyc database (JunGeng/Microbiota-D3): CDP-diacylglycerol biosynthesis II
Organism: Clostridiales bacterium
3 reactions and 3 genes.

1. glycerol-3-phosphate dehydrogenase, EC 1.1.1.94
   glycerone phosphate + NADH-P-OR-NOP + H+ → sn-glycerol 3-phosphate + NAD(P)+  (system)
   Genes: WP_008725455.1

2. 1-acylglycerol-3-phosphate acyltransferase;lysophosphatidate acyltransferase;acyl-[acp]:1-acyl-sn-glycerol-3-phosphate 2-O-acyltransferase;1-acyl-sn-gylcerol-3-phosphate acyl transferase, EC 2.3.1.51
   Acyl-[acyl-carrier protein] + ACYL-SN-GLYCEROL-3P → Acyl carrier protein + 1-acyl-2-hexadecenoyl-sn-glycero-3-phosphate  (system)
   Genes: WP_008724072.1

3. phosphatidate cytidylyltransferase;CTP:phosphatidate cytidyltransferase;CDP-diacylglycerol synthase, EC 2.7.7.41
   CTP + 1-acyl-2-hexadecenoyl-sn-glycero-3-phosphate + H+ → CDP-DAG + diphosphate  (system)
   Genes: WP_008716231.1